Biotin metabolism in Helicobacter pylori Hp A 16
Subsystem of AGORA2 Helicobacter pylori Hp A 16, a genome-scale metabolic model of Helicobacter pylori Hp A 16, version 2.01. It holds 8 reactions and 8 genes.
Reactions are grouped by the subsystem they have in other AGORA2 strains.

1. 8-amino-7-oxononanoate synthase, EC 2.3.1.47
   L-alanine + H+ + Pimeloyl-CoA <=> 8-Amino-7-oxononanoate + CO2 + CoA  (cytoplasm)

2. adenosylmethionine-8-amino-7-oxononanoate transaminase, EC 2.6.1.62
   8-Amino-7-oxononanoate + S-Adenosyl-L-methionine <=> S-Adenosyl-4-methylthio-2-oxobutanoate + 7,8-Diaminononanoate  (cytoplasm)
   Genes: 992055.3.1193.peg

3. dethiobiotin synthase, EC 6.3.3.3
   ATP + CO2 + 7,8-Diaminononanoate => ADP + Dethiobiotin + 3 H+ + phosphate  (cytoplasm)
   Genes: 992055.3.111.peg

4. Biotin synthase, EC 2.8.1.6
   S-Adenosyl-L-methionine + Dethiobiotin + Sulfur => Biotin + 5-Deoxyadenosine + H+ + L-methionine  (cytoplasm)
   Genes: 992055.3.3.peg

5. Biotin sulfoxide reductase, EC 1.-.-.-
   d-biotin d-sulfoxide + H+ + NADH => Biotin + H2O + NAD+  (cytoplasm)
   Genes: AYS11_RS03005 or WP_000028278.1

6. Biotin sulfoxide reductase, EC 1.-.-.-
   d-biotin d-sulfoxide + H+ + NADPH => Biotin + H2O + NADP+  (cytoplasm)
   Genes: WP_000028278.1 or AYS11_RS03005

7. biotin-carboxyl-carrier-protein:carbon-dioxide ligase (ADP-forming)
   Holocarboxylase (biotin covalent bound to Lys residue of apoC) + ATP + Bicarbonate => ADP + Carboxybiotin-carboxyl-carrier protein + H+ + phosphate  (cytoplasm)
   Genes: unknown gene and AYS11_RS02825 and AYS11_RS02820 and unknown gene

8. Malonyl-CoA methyltransferase BioC, EC 2.1.1.197
   S-Adenosyl-L-methionine + Malonyl-CoA => S-Adenosyl-L-homocysteine + Malonyl-CoA methyl ester  (cytoplasm)
   Genes: 992055.3.1404_2.peg